Transport, Golgi apparatus in an organism or community that the file does not name
Subsystem of workspaceTestingODEs20thAug (franciscozorrilla/Chalmers-iGEM2018), a genome-scale metabolic model of an organism or community that the file does not name. It holds 24 reactions.

- PC-LD pool [cytosol] ⇌ PC-LD pool [Golgi apparatus]. HMR_0734, no gene assigned.
- UDP-galactose [cytosol] + UMP [Golgi apparatus] ⇌ UDP-galactose [Golgi apparatus] + UMP [cytosol]. HMR_0918, no gene assigned.
- UDP-xylose [cytosol] + UMP [Golgi apparatus] ⇌ UDP-xylose [Golgi apparatus] + UMP [cytosol]. HMR_4125, no gene assigned.
- UDP-glucuronate [cytosol] + UMP [Golgi apparatus] ⇌ UDP-glucuronate [Golgi apparatus] + UMP [cytosol]. HMR_7204, no gene assigned.
- UDP-N-acetyl-D-galactosamine [cytosol] + UMP [Golgi apparatus] ⇌ UDP-N-acetyl-D-galactosamine [Golgi apparatus] + UMP [cytosol]. HMR_7433, no gene assigned.
- UDP-N-acetylglucosamine [cytosol] + UMP [Golgi apparatus] ⇌ UDP-N-acetylglucosamine [Golgi apparatus] + UMP [cytosol]. HMR_7434, no gene assigned.
- H2O [cytosol] ⇌ H2O [Golgi apparatus]. HMR_4892, no gene assigned.
- Xyl-L-Ser-[protein] [endoplasmic reticulum] ⇌ Xyl-L-Ser-[protein] [Golgi apparatus]. HMR_7201, no gene assigned.
- glucose [cytosol] ⇌ glucose [Golgi apparatus]. HMR_7675, no gene assigned.
- CMP [Golgi apparatus] + CMP-N-acetylneuraminate [cytosol] ⇌ CMP [cytosol] + CMP-N-acetylneuraminate [Golgi apparatus]. HMR_7693, no gene assigned.
- GDP-L-fucose [cytosol] + GMP [Golgi apparatus] ⇌ GDP-L-fucose [Golgi apparatus] + GMP [cytosol]. HMR_7733, no gene assigned.
- PAPS [cytosol] ⇌ PAPS [Golgi apparatus]. HMR_7740, no gene assigned.
- GDP [cytosol] + H+ [cytosol] ⇌ GDP [Golgi apparatus] + H+ [Golgi apparatus]. HMR_7743, no gene assigned.
- cGMP [cytosol] ⇌ cGMP [Golgi apparatus]. HMR 8084, no gene assigned.
- cAMP [cytosol] ⇌ cAMP [Golgi apparatus]. HMR 8086, no gene assigned.
- glucosylceramide pool [cytosol] ⇌ glucosylceramide pool [Golgi apparatus]. HMR_8146, no gene assigned.
- N-acetylgalactosamine [cytosol] ⇌ N-acetylgalactosamine [Golgi apparatus]. HMR_8193, no gene assigned.
- alpha-GalNAc-globoside [cytosol] ⇌ alpha-GalNAc-globoside [Golgi apparatus]. HMR_8199, no gene assigned.
- sulfatide galactocerebroside [cytosol] ⇌ sulfatide galactocerebroside [Golgi apparatus]. HMR_8207, no gene assigned.
- SM pool [cytosol] ⇌ SM pool [Golgi apparatus]. HMR_8241, no gene assigned.
- acetate [cytosol] ⇌ acetate [Golgi apparatus]. HMR_8496, no gene assigned.
- GT1a [cytosol] ⇌ GT1a [Golgi apparatus]. HMR_8904, no gene assigned.
- cholesterol [cytosol] ⇌ cholesterol [Golgi apparatus]. HMR 1916, no gene assigned.
- ATP [cytosol] + cholesterol [Golgi apparatus] + H2O [cytosol] ⇌ ADP [cytosol] + cholesterol [cytosol] + Pi [cytosol]. HMR_8661, no gene assigned.